Lactobacillus johnsonii FI9785 (Tjmoutinho/Lactobacillus): Reactions with no subsystem (part 2 of 2)
Organism: Lactobacillus johnsonii FI9785
247 reactions and 176 genes.

122. methionyl aminopeptidase
   H2O + gly-pro-L → Glycine + L-Proline  (cytosol)
   Genes: 633699_._4_._peg_._603 or 633699_._4_._peg_._641

123. isotetradecanoyl-phosphatidate cytidylyltransferase, EC 2.7.7.41
   CTP + 1,2-diisotetradecanoyl-sn-glycerol 3-phosphate ⇌ PPi + H+ + CDP-1,2-diisotetradecanoylglycerol  (cytosol)
   Genes: 633699_._4_._peg_._701

124. lactate oxidation, EC 1.1.2.3
   L-Lactate + Ubiquinone-8 → Pyruvate + Ubiquinol-8  (cytosol)
   Genes: 633699_._4_._peg_._1457 or 633699_._4_._peg_._1710 or 633699_._4_._peg_._274 or 633699_._4_._peg_._790

125. 2-Acetolactate pyruvate-lyase (carboxylating), EC 2.2.1.6
   TPP + ALCTT ⇌ Pyruvate + 2-Hydroxyethyl-ThPP  (cytosol)
   Genes: 633699_._4_._peg_._1010

126. Biuret amidohydrolase, EC 3.5.1.84
   H2O + H+ + Biuret ⇌ CO2 + NH3 + Urea  (cytosol)
   Genes: 633699_._4_._peg_._1138 or 633699_._4_._peg_._1718

127. Undecaprenyl-diphospho-N-acetylmuramoyl-(N-acetylglucosamine)-, EC 6.3.1.2
   ATP + NH3 + Undecaprenyl-diphospho-N-acetylmuramoyl-(N-acetylglucosamine)-L-alanyl-D-glutamyl-L-lysyl-D-alanyl-D-alanine → ADP + Phosphate + H+ + Undecaprenyl-diphospho-N-acetylmuramoyl-(N-acetylglucosamine)-L-alanyl-D-glutaminyl-L-lysyl-D-alanyl-D-alanine  (cytosol)
   Genes: 633699_._4_._peg_._1334

128. guanylate kinase (GMP:dATP)
   H+ + dATP + GMP ⇌ GDP + dADP  (cytosol)
   Genes: 633699_._4_._peg_._653

129. rxn03282, EC 1.1.1.1
   NAD + 5beta-Cholestane-3alpha,7alpha,26-triol ⇌ NADH + H+ + 3alpha,7alpha-Dihydroxy-5beta-cholestan-26-al  (cytosol)
   Genes: 633699_._4_._peg_._1478

130. Isomaltose 6-alpha-D-glucanohydrolase, EC 3.2.1.10
   H2O + Brachiose → 2 D-Glucose  (cytosol)
   Genes: 633699_._4_._peg_._225

131. RNA transcription
   → RNA transcription  (cytosol)
   Genes: 633699_._4_._peg_._1738 and 633699_._4_._peg_._287 and 633699_._4_._peg_._288 and 633699_._4_._peg_._320 and 633699_._4_._peg_._60 and 633699_._4_._peg_._61 and 633699_._4_._peg_._675 and 633699_._4_._peg_._706 and 633699_._4_._peg_._821

132. CDP-diacylglycerol synthetase (n-C12:0), EC 2.7.7.41
   CTP + 1,2-didodecanoyl-sn-glycerol 3-phosphate ⇌ PPi + H+ + CDP-1,2-didodecanoylglycerol  (cytosol)
   Genes: 633699_._4_._peg_._701

133. alpha-D-Hexose 1-phosphate 1,6-phosphomutase, EC 5.4.2.2
   alpha-D-Hexose 1-phosphate ⇌ alpha-D-Hexose 6-phosphate  (cytosol)
   Genes: 633699_._4_._peg_._228

134. formaldehyde:NAD+ oxidoreductase (mycothiol-formylating), EC 1.2.1.-, 1.2.1.66
   NAD + Formaldehyde + Mycothiol ⇌ NADH + H+ + S-Formylmycothiol  (cytosol)
   Genes: 633699_._4_._peg_._982

135. aminopeptidase, EC 3.4.13.18
   H2O + Ala-Leu → L-Alanine + L-Leucine  (cytosol)
   Genes: 633699_._4_._peg_._603 or 633699_._4_._peg_._641

136. isotetradecanoyl-lipoteichoic acid synthesis (n=24), linked, unsubstituted, EC 2.7.8.12
   24 CDPglycerol + Diglucosyl-1,2 diisotetradecanoylglycerol ⇌ 24 CMP + 24 H+ + Isotetradecanoyllipoteichoic acid (n=24), linked, unsubstituted  (cytosol)
   Genes: 633699_._4_._peg_._1445

137. isotetradecanoyl-lipoteichoic acid synthesis (n=24), unlinked, D-alanine substituted
   24 ATP + 24 D-Alanine + Isotetradecanoyllipoteichoic acid (n=24), linked, unsubstituted → 24 PPi + 24 AMP + 48 H+ + Isotetradecanoyllipoteichoic acid (n=24), linked, D-alanine substituted  (cytosol)
   Genes: 633699_._4_._peg_._1662

138. isotetradecanoyl-lipoteichoic acid synthesis (n=24), linked, glucose substituted, EC 2.4.1.52
   24 UDP-glucose + Isotetradecanoyllipoteichoic acid (n=24), linked, unsubstituted ⇌ 24 UDP + Isotetradecanoyllipoteichoic acid (n=24), linked, glucose substituted  (cytosol)
   Genes: 633699_._4_._peg_._1451

139. Secondary_alcohol:NAD+ oxidoreductase, EC 1.1.1.1
   NAD + Secondary alcohol ⇌ NADH + H+ + Ketone  (cytosol)
   Genes: 633699_._4_._peg_._1478

140. Protein biosynthesis
   → Protein biosynthesis  (cytosol)
   Genes: (633699_._4_._peg_._1342 or 633699_._4_._peg_._364) and 633699_._4_._peg_._1060 and 633699_._4_._peg_._1127 and 633699_._4_._peg_._1128 and 633699_._4_._peg_._1152 and 633699_._4_._peg_._1175 and 633699_._4_._peg_._1182 and 633699_._4_._peg_._12 and 633699_._4_._peg_._1347 and 633699_._4_._peg_._1348 and 633699_._4_._peg_._1364 and 633699_._4_._peg_._1365 and 633699_._4_._peg_._1369 and 633699_._4_._peg_._1434 and 633699_._4_._peg_._1435 and 633699_._4_._peg_._1436 and 633699_._4_._peg_._1485 and 633699_._4_._peg_._1739 and 633699_._4_._peg_._191 and 633699_._4_._peg_._212 and 633699_._4_._peg_._216 and 633699_._4_._peg_._268 and 633699_._4_._peg_._280 and 633699_._4_._peg_._285 and 633699_._4_._peg_._290 and 633699_._4_._peg_._291 and 633699_._4_._peg_._293 and 633699_._4_._peg_._294 and 633699_._4_._peg_._295 and 633699_._4_._peg_._296 and 633699_._4_._peg_._297 and 633699_._4_._peg_._298 and 633699_._4_._peg_._299 and 633699_._4_._peg_._300 and 633699_._4_._peg_._301 and 633699_._4_._peg_._302 and 633699_._4_._peg_._303 and 633699_._4_._peg_._304 and 633699_._4_._peg_._305 and 633699_._4_._peg_._306 and 633699_._4_._peg_._307 and 633699_._4_._peg_._308 and 633699_._4_._peg_._309 and 633699_._4_._peg_._310 and 633699_._4_._peg_._311 and 633699_._4_._peg_._312 and 633699_._4_._peg_._313 and 633699_._4_._peg_._317 and 633699_._4_._peg_._318 and 633699_._4_._peg_._319 and 633699_._4_._peg_._321 and 633699_._4_._peg_._326 and 633699_._4_._peg_._327 and 633699_._4_._peg_._354 and 633699_._4_._peg_._355 and 633699_._4_._peg_._368 and 633699_._4_._peg_._373 and 633699_._4_._peg_._425 and 633699_._4_._peg_._457 and 633699_._4_._peg_._463 and 633699_._4_._peg_._639 and 633699_._4_._peg_._640 and 633699_._4_._peg_._656 and 633699_._4_._peg_._663 and 633699_._4_._peg_._681 and 633699_._4_._peg_._684 and 633699_._4_._peg_._696 and 633699_._4_._peg_._7 and 633699_._4_._peg_._801 and 633699_._4_._peg_._802 and 633699_._4_._peg_._812 and 633699_._4_._peg_._818 and 633699_._4_._peg_._819 and 633699_._4_._peg_._9 and 633699_._4_._peg_._907

141. CDP-diacylglycerol synthetase (n-C16:1), EC 2.7.7.41
   CTP + 1,2-dihexadec-9-enoyl-sn-glycerol 3-phosphate ⇌ PPi + H+ + CDP-1,2-dihexadec-9-enoylglycerol  (cytosol)
   Genes: 633699_._4_._peg_._701

142. anteisopentadecanoyl-phosphatidate cytidylyltransferase, EC 2.7.7.41
   CTP + 1,2-dianteisopentadecanoyl-sn-glycerol 3-phosphate ⇌ PPi + H+ + CDP-1,2-dianteisopentadecanoylglycerol  (cytosol)
   Genes: 633699_._4_._peg_._701

143. Maltodextrin glucosidase (dextrin)
   5 H2O + Dextrin → 6 D-Glucose  (cytosol)
   Genes: 633699_._4_._peg_._225

144. UDPglucosamine 4-epimerase, EC 5.1.3.16
   UDP-glucosamine ⇌ UDP-galactosamine  (cytosol)
   Genes: 633699_._4_._peg_._1472

145. Arbutin 6-phosphate glucohydrolase, EC 3.2.1.86
   H2O + Arbutin-6P ⇌ D-glucose-6-phosphate + Quinol  (cytosol)
   Genes: 633699_._4_._peg_._1532 or 633699_._4_._peg_._1611 or 633699_._4_._peg_._198 or 633699_._4_._peg_._203 or 633699_._4_._peg_._208

146. 6-phospho-beta-glucosidase
   H2O + Salicin-6P → D-glucose-6-phosphate + Saligenin  (cytosol)
   Genes: 633699_._4_._peg_._1532 or 633699_._4_._peg_._1611 or 633699_._4_._peg_._198 or 633699_._4_._peg_._203 or 633699_._4_._peg_._208

147. rxn04132
   H2O + 5-Hydroxyisourate → CO2 + H+ + (R)-Allantoin  (cytosol)

148. L-Lactate dehydrogenase (menaquinone), EC 1.1.2.3
   L-Lactate + Menaquinone 8 → Pyruvate + Menaquinol 8  (cytosol)
   Genes: 633699_._4_._peg_._1457 or 633699_._4_._peg_._1710 or 633699_._4_._peg_._274 or 633699_._4_._peg_._790

149. anteisopentadecanoyl-lipoteichoic acid synthesis (n=24), linked, unsubstituted, EC 2.7.8.12
   24 CDPglycerol + Diglucosyl-1,2 dianteisopentadecanoylglycerol ⇌ 24 CMP + 24 H+ + Anteisopentadecanoyllipoteichoic acid (n=24), linked, unsubstituted  (cytosol)
   Genes: 633699_._4_._peg_._1445

150. anteisopentadecanoyl-lipoteichoic acid synthesis (n=24), linked, glucose substituted, EC 2.4.1.52
   24 UDP-glucose + Anteisopentadecanoyllipoteichoic acid (n=24), linked, unsubstituted ⇌ 24 UDP + Anteisopentadecanoyllipoteichoic acid (n=24), linked, glucose substituted  (cytosol)
   Genes: 633699_._4_._peg_._1451

151. anteisopentadecanoyl-lipoteichoic acid synthesis (n=24), unlinked, D-alanine substituted
   24 ATP + 24 D-Alanine + Anteisopentadecanoyllipoteichoic acid (n=24), linked, unsubstituted → 24 PPi + 24 AMP + 47 H+ + Anteisopentadecanoyllipoteichoic acid (n=24), linked, D-alanine substituted  (cytosol)
   Genes: 633699_._4_._peg_._1662

152. ATP:protein-L-histidine N(pi)-phosphotransferase, EC 2.7.13.1
   ATP + Protein histidine ⇌ ADP + H+ + Protein N-pros-phosphohistidine  (cytosol)
   Genes: 633699_._4_._peg_._1224 or 633699_._4_._peg_._437

153. CDP-diacylglycerol synthetase (n-C18:1), EC 2.7.7.41
   CTP + 1,2-dioctadec-11-enoyl-sn-glycerol 3-phosphate ⇌ PPi + H+ + CDP-1,2-dioctadec-11-enoylglycerol  (cytosol)
   Genes: 633699_._4_._peg_._701

154. rxn06750, EC 2.4.99.8
   CMP-N-acetylneuraminate + GM2 ⇌ CMP + H+ + GD2  (cytosol)
   Genes: 633699_._4_._peg_._648

155. CDP-diacylglycerol synthetase (n-C16:0), EC 2.7.7.41
   CTP + 1,2-dihexadecanoyl-sn-glycerol 3-phosphate ⇌ PPi + H+ + CDP-1,2-dihexadecanoylglycerol  (cytosol)
   Genes: 633699_._4_._peg_._701

156. PPTT, EC 2.5.1.-, 2.5.1.33
   Isopentenyldiphosphate + pendp → PPi + H+ + all-trans-Hexaprenyl diphosphate  (cytosol)
   Genes: 633699_._4_._peg_._363

157. trans-hexaprenyltranstransferase, EC 2.5.1.-, 2.5.1.30
   Isopentenyldiphosphate + all-trans-Hexaprenyl diphosphate → PPi + H+ + all-trans-Heptaprenyl diphosphate  (cytosol)
   Genes: 633699_._4_._peg_._363

158. rxn12008, EC 2.5.1.-
   Isopentenyldiphosphate + all-trans-Heptaprenyl diphosphate → PPi + H+ + Farnesylfarnesylgeraniol  (cytosol)

159. [Protein]-L-serine epimerase, EC 5.1.1.16
   Protein serine ⇌ [Protein]-D-serine  (cytosol)
   Genes: 633699_._4_._peg_._433

160. ADP:D-ribose-5-phosphate adenylyltransferase, EC 2.7.7.35
   ADP + ribose-5-phosphate ⇌ Phosphate + ADPribose  (cytosol)
   Genes: 633699_._4_._peg_._1453

161. isopentadecanoyl-lipoteichoic acid synthesis (n=24), linked, unsubstituted, EC 2.7.8.12
   24 CDPglycerol + Diglucosyl-1,2 diisopentadecanoylglycerol ⇌ 24 CMP + 24 H+ + Isopentadecanoyllipoteichoic acid (n=24), linked, unsubstituted  (cytosol)
   Genes: 633699_._4_._peg_._1445

162. isopentadecanoyl-lipoteichoic acid synthesis (n=24), linked, glucose substituted, EC 2.4.1.52
   24 UDP-glucose + Isopentadecanoyllipoteichoic acid (n=24), linked, unsubstituted ⇌ 24 UDP + Isopentadecanoyllipoteichoic acid (n=24), linked, glucose substituted  (cytosol)
   Genes: 633699_._4_._peg_._1451

163. isopentadecanoyl-lipoteichoic acid synthesis (n=24), unlinked, D-alanine substituted
   24 ATP + 24 D-Alanine + Isopentadecanoyllipoteichoic acid (n=24), linked, unsubstituted → 24 PPi + 24 AMP + 48 H+ + Isopentadecanoyllipoteichoic acid (n=24), linked, D-alanine substituted  (cytosol)
   Genes: 633699_._4_._peg_._1662

164. CMP-N-acetylneuraminate:alpha-N-acetylneuraminyl-2,3-beta-D-galactoside alpha-2,8-N-acetylneuraminyltransferase, EC 2.4.99.8
   CMP-N-acetylneuraminate + alpha-N-Acetylneuraminyl-2,3-beta-D-galactosyl-R ⇌ CMP + H+ + alpha-N-Acetylneuraminyl-2,8-alpha-N-acetylneuraminyl-2,3-beta-D- galactosyl-R  (cytosol)
   Genes: 633699_._4_._peg_._648

165. Lysolecithin 2,3-acylmutase, EC 5.4.1.1
   3-Lysolecithin ⇌ 2-Lysolecithin  (cytosol)
   Genes: 633699_._4_._peg_._1242

166. isopentadecanoyl-phosphatidate cytidylyltransferase, EC 2.7.7.41
   CTP + 1,2-diisopentadecanoyl-sn-glycerol 3-phosphate ⇌ PPi + H+ + CDP-1,2-diisopentadecanoylglycerol  (cytosol)
   Genes: 633699_._4_._peg_._701

167. Dihydrolipoamide:NAD+ oxidoreductase, EC 1.8.1.4
   NAD + Dihydrolipoamide ⇌ NADH + H+ + Lipoamide  (cytosol)
   Genes: 633699_._4_._peg_._1470

168. 6-phospho-beta-D-glucosyl-(1->4)-D-glucose 6-phosphoglucohydrolase, EC 3.2.1.86
   H2O + cellobiose 6-phoshate → D-Glucose + D-glucose-6-phosphate  (cytosol)
   Genes: (633699_._4_._peg_._1532 or 633699_._4_._peg_._1611 or 633699_._4_._peg_._198 or 633699_._4_._peg_._203 or 633699_._4_._peg_._208) or (633699_._4_._peg_._1532 or 633699_._4_._peg_._1611 or 633699_._4_._peg_._198 or 633699_._4_._peg_._203 or 633699_._4_._peg_._208)

169. myristoyl-lipoteichoic acid synthesis (n=24), linked, unsubstituted, EC 2.7.8.12
   24 CDPglycerol + Diglucosyl-1,2 dimyristoylglycerol ⇌ 24 CMP + 24 H+ + Myristoyllipoteichoic acid (n=24), linked, unsubstituted  (cytosol)
   Genes: 633699_._4_._peg_._1445

170. myristoyl-lipoteichoic acid synthesis (n=24), unlinked, D-alanine substituted
   24 ATP + 24 D-Alanine + Myristoyllipoteichoic acid (n=24), linked, unsubstituted → 24 PPi + 24 AMP + 50 H+ + Myristoyllipoteichoic acid (n=24), linked, D-alanine substituted  (cytosol)
   Genes: 633699_._4_._peg_._1662

171. myristoyl-lipoteichoic acid synthesis (n=24), linked, glucose substituted, EC 2.4.1.52
   24 UDP-glucose + Myristoyllipoteichoic acid (n=24), linked, unsubstituted ⇌ 24 UDP + Myristoyllipoteichoic acid (n=24), linked, glucose substituted  (cytosol)
   Genes: 633699_._4_._peg_._1451

172. Undecaprenyl-diphospho-N-acetylmuramoyl-(N-acetylglucosamine)-, EC 6.3.1.2
   ATP + NH3 + Undecaprenyl-diphospho-N-acetylmuramoyl--N-acetylglucosamine-L-ala-D-glu-meso-2-6-diaminopimeloyl-D-ala-D-ala → ADP + Phosphate + H+ + Undecaprenyl-diphospho-N-acetylmuramoyl-(N-acetylglucosamine)-L-alanyl-D-glutaminyl-meso-2,6-diaminopimeloyl-D-alanyl-D-alanine  (cytosol)
   Genes: 633699_._4_._peg_._1334

173. CDP-glycerol:poly(glycerophosphate) glycerophosphotransferase, EC 2.7.8.12
   45 CDPglycerol + N-Acetyl-beta-D-mannosaminyl-1,4-N-acetyl-D- glucosaminyldiphosphoundecaprenol ⇌ 45 CMP + 45 H+ + Prenol-45n teichoic acid  (cytosol)
   Genes: 633699_._4_._peg_._1445 and 633699_._4_._peg_._1445

174. Poly(glycerol-phosphate) alpha-glucosyltransferase, EC 2.4.1.52
   45 UDP-glucose + Prenol-45n teichoic acid ⇌ 45 UDP + Prenol-45n teichoic acid-glucose substituted  (cytosol)
   Genes: 633699_._4_._peg_._1451

175. D-alanine-poly(phosphoribitol) ligase, EC 6.1.1.13
   45 ATP + 45 D-Alanine + Prenol-45n teichoic acid → 45 PPi + 45 AMP + 90 H+ + Prenol-45n teichoic acid-alanine substituted  (cytosol)
   Genes: 633699_._4_._peg_._1662 and 633699_._4_._peg_._1664 and 633699_._4_._peg_._1665

176. adenylate kinase (Inorganic triphosphate)
   AMP + Triphosphate ⇌ ADP + PPi  (cytosol)
   Genes: 633699_._4_._peg_._315

177. rxn04133
   H2O + 5-Hydroxyisourate → CO2 + H+ + Allantoin  (cytosol)

178. palmitoyl-lipoteichoic acid synthesis (n=24), linked, unsubstituted, EC 2.7.8.12
   24 CDPglycerol + Diglucosyl-1,2 dipalmitoylglycerol ⇌ 24 CMP + 24 H+ + Palmitoyllipoteichoic acid (n=24), linked, unsubstituted  (cytosol)
   Genes: 633699_._4_._peg_._1445

179. palmitoyl-lipoteichoic acid synthesis (n=24), linked, glucose substituted, EC 2.4.1.52
   24 UDP-glucose + Palmitoyllipoteichoic acid (n=24), linked, unsubstituted ⇌ 24 UDP + Palmitoyllipoteichoic acid (n=24), linked, glucose substituted  (cytosol)
   Genes: 633699_._4_._peg_._1451

180. palmitoyl-lipoteichoic acid synthesis (n=24), unlinked, D-alanine substituted
   24 ATP + 24 D-Alanine + Palmitoyllipoteichoic acid (n=24), linked, unsubstituted → 24 PPi + 24 AMP + 48 H+ + Palmitoyllipoteichoic acid (n=24), linked, D-alanine substituted  (cytosol)
   Genes: 633699_._4_._peg_._1662

181. hydrogen peroxide reductase (thioredoxin), EC 1.11.1.-
   H2O2 + trdrd → 2 H2O + trdox  (cytosol)
   Genes: Thioredoxin

182. CDP-diacylglycerol synthetase (n-C14:0), EC 2.7.7.41
   CTP + 1,2-ditetradecanoyl-sn-glycerol 3-phosphate ⇌ PPi + H+ + CDP-1,2-ditetradecanoylglycerol  (cytosol)
   Genes: 633699_._4_._peg_._701

183. 2-octaprenyl-6-methoxyphenol hydroxylase
   O2 + 2-Octaprenyl-6-methoxyphenol → H2O + 2-Octaprenyl-6-methoxy-1,4-benzoquinone  (cytosol)

184. 2-octaprenylphenol hydroxylase
   O2 + 2 2-Octaprenylphenol → 2 2-Octaprenyl-6-hydroxyphenol  (cytosol)

185. Lysophospholipase L1 (2-acylglycerophosphoglycerol, n-C18:0) (periplasm), EC 3.1.1.5
   H+ + ocdca + Glycerophosphoglycerol → H2O + 1-Acyl-sn-glycero-3-phosphoglycerol octadecanoyl  (cytosol)

186. Phospholipase A2 (phosphatidylglycerol, n-C18:0) (periplasm), EC 3.1.1.4
   H+ + ocdca + 1-Acyl-sn-glycero-3-phosphoglycerol octadecanoyl → H2O + Phosphatidylglycerol dioctadecanoyl  (cytosol)

187. stearoyl-cardiolipin synthase
   2 Phosphatidylglycerol dioctadecanoyl → Glycerol + Stearoylcardiolipin (B. subtilis)  (cytosol)

188. Adenosine 3',5'-bisphosphate 3'-phosphohydrolase, EC 3.1.3.7
   H2O + Adenosine 3-5-bisphosphate → Phosphate + AMP  (cytosol)

189. Lysophospholipase L2 (2-acylglycerophosphoethanolamine, n-C18:0), EC 3.1.1.5
   H+ + Glycerophosphoethanolamine + ocdca → H2O + 2-Acyl-sn-glycero-3-phosphoethanolamine (n-C18:0)  (cytosol)

190. Phospholipase A1 (phosphatidylethanolamine, n-C18:0) (periplasm), EC 3.1.1.32
   H+ + ocdca + 2-Acyl-sn-glycero-3-phosphoethanolamine (n-C18:0) → H2O + phosphatidylethanolamine dioctadecanoyl  (cytosol)

191. TECA4S
   H2O + 30 UDP-glucose + 30 UDP-N-acetyl-D-galactosamine → 30 UDP + 30 H+ + 30 UMP + tcam  (cytosol)

192. S-Adenosyl-L-methionine:unsaturated-phospholipid methyltransferase (methenylating), EC 2.1.1.16
   S-Adenosyl-L-methionine + Phospholipid olefinic fatty acid ⇌ S-Adenosyl-homocysteine + H+ + Phospholipid methylene fatty acid  (cytosol)
   Genes: 633699_._4_._peg_._54

193. S-adenosylmethione:2-demthylmenaquinone methyltransferase (menaquinone 7)
   S-Adenosyl-homocysteine + H+ + Menaquinone 7 → S-Adenosyl-L-methionine + 2dmmq7  (cytosol)

194. 1,4-dihydroxy-2-naphthoate octaprenyltransferase
   NADH + CO2 + PPi + H+ + 2dmmq7 → NAD + 1-4-Dihydroxy-2-naphthoate + all-trans-Heptaprenyl diphosphate  (cytosol)

195. 5-methyl-3-hydroxy-hexanoyl-ACP hydro-lyase, EC 4.2.1.0
   5-methyl-3-hydroxy-hexanoyl-ACP → H2O + 5-methyl-trans-hex-2-enoyl-ACP  (cytosol)

196. 5-methyl-trans-hex-2-enoyl-ACP:NAD+ oxidoreductase (A-specific), EC 1.3.1.0
   NADH + H+ + 5-methyl-trans-hex-2-enoyl-ACP → NAD + 5-methyl-hexanoyl-ACP  (cytosol)

197. 5-methyl-hexanoyl-ACP:malonyl-[acyl-carrier-protein] C-acyltransferase (decarboxylating), EC 2.3.1.0
   Malonyl-acyl-carrierprotein- + 5-methyl-hexanoyl-ACP → CO2 + ACP + 7-methyl-3-oxo-octanoyl-ACP  (cytosol)

198. Fatty acid biosynthesis (n-C18:0)
   8 H2O + 16 NADP + 7 CO2 + 7 ACP + Octadecanoyl-ACP → 16 NADPH + 15 H+ + Acetoacetyl-ACP + 7 Malonyl-acyl-carrierprotein-  (cytosol)

199. 10-methyl-dodecanoyl-ACP:malonyl-[acyl-carrier-protein] C-acyltransferase (decarboxylating), EC 2.3.1.0
   Malonyl-acyl-carrierprotein- + 10-methyl-dodecanoyl-ACP → CO2 + ACP + 12-methyl-3-oxo-tetra-decanoyl-ACP  (cytosol)

200. 2-methylbutanoyl-CoA:[acyl-carrier-protein] transferase, EC 2.3.1.0
   2-Methylbutyryl-CoA + ACP → CoA + H+ + 2-methylbutyryl-ACP  (cytosol)

201. 4-methyl-3-oxo-hexanoyl-ACP:malonyl-[acyl-carrier-protein] C-acyltransferase (decarboxylating), EC 2.3.1.0
   Malonyl-acyl-carrierprotein- + 2-methylbutyryl-ACP → CO2 + ACP + 4-methyl-3-oxo-hexanoyl-ACP  (cytosol)

202. 3-methylbutanoyl-CoA:[acyl-carrier-protein] transferase, EC 2.3.1.0
   Isovaleryl-CoA + ACP → CoA + H+ + isovaleryl-ACP  (cytosol)

203. 3-methylbutanoyl-ACP:malonyl-[acyl-carrier-protein] C-acyltransferase (decarboxylating), EC 2.3.1.0
   Malonyl-acyl-carrierprotein- + isovaleryl-ACP → CO2 + ACP + 5-methyl-3-oxo-hexanoyl-ACP  (cytosol)

204. 5-methyl-3-oxo-hexanoyl-ACP:NADP+ oxidoreductase, EC 1.1.1.0
   NADPH + H+ + 5-methyl-3-oxo-hexanoyl-ACP → NADP + 5-methyl-3-hydroxy-hexanoyl-ACP  (cytosol)

205. 4-methyl-3-oxo-hexanoyl-ACP:NADP+ oxidoreductase, EC 1.1.1.0
   NADPH + H+ + 4-methyl-3-oxo-hexanoyl-ACP → NADP + 4-methyl-3-hydroxy-hexanoyl-ACP  (cytosol)

206. 4-methyl-3-hydroxy-hexanoyl-ACP hydro-lyase, EC 4.2.1.0
   4-methyl-3-hydroxy-hexanoyl-ACP → H2O + 4-methyl-trans-hex-2-enoyl-ACP  (cytosol)

207. 4-methyl-trans-hex-2-enoyl-ACP:NAD+ oxidoreductase (A-specific), EC 1.3.1.0
   NADH + H+ + 4-methyl-trans-hex-2-enoyl-ACP → NAD + 4-methyl-hexanoyl-ACP  (cytosol)

208. 4-methyl-hexanoyl-ACP:malonyl-[acyl-carrier-protein] C-acyltransferase (decarboxylating), EC 2.3.1.0
   Malonyl-acyl-carrierprotein- + 4-methyl-hexanoyl-ACP → CO2 + ACP + 6-methyl-3-oxo-octanoyl-ACP  (cytosol)

209. 6-methyl-3-oxo-octanoyl-ACP:NADP+ oxidoreductase, EC 1.1.1.0
   NADPH + H+ + 6-methyl-3-oxo-octanoyl-ACP → NADP + 6-methyl-3-hydroxy-octanoyl-ACP  (cytosol)

210. 6-methyl-3-hydroxy-octanoyl-ACP hydro-lyase, EC 4.2.1.0
   6-methyl-3-hydroxy-octanoyl-ACP → H2O + 6-methyl-trans-oct-2-enoyl-ACP  (cytosol)

211. 6-methyl-trans-oct-2-enoyl-ACP:NAD+ oxidoreductase (A-specific), EC 1.3.1.0
   NADH + H+ + 6-methyl-trans-oct-2-enoyl-ACP → NAD + 6-methyl-octanoyl-ACP  (cytosol)

212. 6-methyl-octanoyl-ACP:malonyl-[acyl-carrier-protein] C-acyltransferase (decarboxylating), EC 2.3.1.0
   Malonyl-acyl-carrierprotein- + 6-methyl-octanoyl-ACP → CO2 + ACP + 8-methyl-3-oxo-decanoyl-ACP  (cytosol)

213. 8-methyl-3-oxo-decanoyl-ACP:NADP+ oxidoreductase, EC 1.1.1.0
   NADPH + H+ + 8-methyl-3-oxo-decanoyl-ACP → NADP + 8-methyl-3-hydroxy-decanoyl-ACP  (cytosol)

214. 8-methyl-3-hydroxy-decanoyl-ACP hydro-lyase, EC 4.2.1.0
   8-methyl-3-hydroxy-decanoyl-ACP → H2O + 8-methyl-trans-dec-2-enoyl-ACP  (cytosol)

215. 8-methyl-trans-dec-2-enoyl-ACP:NAD+ oxidoreductase (A-specific), EC 1.3.1.0
   NADH + H+ + 8-methyl-trans-dec-2-enoyl-ACP → NAD + 8-methyl-decanoyl-ACP  (cytosol)

216. 8-methyl-decanoyl-ACP:malonyl-[acyl-carrier-protein] C-acyltransferase (decarboxylating), EC 2.3.1.0
   Malonyl-acyl-carrierprotein- + 8-methyl-decanoyl-ACP → CO2 + ACP + 10-methyl-3-oxo-dodecanoyl-ACP  (cytosol)

217. 10-methyl-3-oxo-dodecanoyl-ACP:NADP+ oxidoreductase, EC 1.1.1.0
   NADPH + H+ + 10-methyl-3-oxo-dodecanoyl-ACP → NADP + 10-methyl-3-hydroxy-dodecanoyl-ACP  (cytosol)

218. 10-methyl-3-hydroxy-dodecanoyl-ACP hydro-lyase, EC 4.2.1.0
   10-methyl-3-hydroxy-dodecanoyl-ACP → H2O + 10-methyl-trans-dodec-2-enoyl-ACP  (cytosol)

219. 10-methyl-trans-dodec-2-enoyl-ACP:NAD+ oxidoreductase (A-specific), EC 1.3.1.0
   NADH + H+ + 10-methyl-trans-dodec-2-enoyl-ACP → NAD + 10-methyl-dodecanoyl-ACP  (cytosol)

220. 12-methyl-3-oxo-tetra-decanoyl-ACP:NADP+ oxidoreductase, EC 1.1.1.0
   NADPH + H+ + 12-methyl-3-oxo-tetra-decanoyl-ACP → NADP + 12-methyl-3-hydroxy-tetra-decanoyl-ACP  (cytosol)

221. 12-methyl-3-hydroxy-tetra-decanoyl-ACP hydro-lyase, EC 4.2.1.0
   12-methyl-3-hydroxy-tetra-decanoyl-ACP → H2O + 12-methyl-trans-tetra-dec-2-enoyl-ACP  (cytosol)

222. 12-methyl-trans-tetra-dec-2-enoyl-ACP:NAD+ oxidoreductase (A-specific), EC 1.3.1.0
   NADH + H+ + 12-methyl-trans-tetra-dec-2-enoyl-ACP → NAD + 12-methyl-tetra-decanoyl-ACP  (cytosol)

223. 12-methyl-tetra-decanoyl-ACP:malonyl-[acyl-carrier-protein] C-acyltransferase (decarboxylating), EC 2.3.1.0
   Malonyl-acyl-carrierprotein- + 12-methyl-tetra-decanoyl-ACP → CO2 + ACP + 14-methyl-3-oxo-hexa-decanoyl-ACP  (cytosol)

224. 14-methyl-3-oxo-hexa-decanoyl-ACP:NADP+ oxidoreductase, EC 1.1.1.0
   NADPH + H+ + 14-methyl-3-oxo-hexa-decanoyl-ACP → NADP + 14-methyl-3-hydroxy-hexa-decanoyl-ACP  (cytosol)

225. 14-methyl-3-hydroxy-hexa-decanoyl-ACP hydro-lyase, EC 4.2.1.0
   14-methyl-3-hydroxy-hexa-decanoyl-ACP → H2O + 14-methyl-trans-hexa-dec-2-enoyl-ACP  (cytosol)

226. 14-methyl-trans-hexa-dec-2-enoyl-ACP:NAD+ oxidoreductase (A-specific), EC 1.3.1.0
   NADH + H+ + 14-methyl-trans-hexa-dec-2-enoyl-ACP → NAD + 14-methyl-hexa-decanoyl-ACP  (cytosol)

227. 14-methyl-hexa-decanoyl-ACP:[acyl-carrier-protein] transferase, EC 2.3.1.0
   CoA + 2 H+ + 14-methyl-hexa-decanoyl-ACP → fa12coa + ACP  (cytosol)

228. 7-methyl-octanoyl-ACP:malonyl-[acyl-carrier-protein] C-acyltransferase (decarboxylating), EC 2.3.1.0
   Malonyl-acyl-carrierprotein- + 7-methyl-octanoyl-ACP → CO2 + ACP + 9-methyl-3-oxo-decanoyl-ACP  (cytosol)

229. 9-methyl-3-oxo-decanoyl-ACP:NADP+ oxidoreductase, EC 1.1.1.0
   NADPH + H+ + 9-methyl-3-oxo-decanoyl-ACP → NADP + 9-methyl-3-hydroxy-decanoyl-ACP  (cytosol)

230. 9-methyl-3-hydroxy-decanoyl-ACP hydro-lyase, EC 4.2.1.0
   9-methyl-3-hydroxy-decanoyl-ACP → H2O + 9-methyl-trans-dec-2-enoyl-ACP  (cytosol)

231. 9-methyl-trans-dec-2-enoyl-ACP:NAD+ oxidoreductase (A-specific), EC 1.3.1.0
   NADH + H+ + 9-methyl-trans-dec-2-enoyl-ACP → NAD + 9-methyl-decanoyl-ACP  (cytosol)

232. 9-methyl-decanoyl-ACP:malonyl-[acyl-carrier-protein] C-acyltransferase (decarboxylating), EC 2.3.1.0
   Malonyl-acyl-carrierprotein- + 9-methyl-decanoyl-ACP → CO2 + ACP + 11-methyl-3-oxo-dodecanoyl-ACP  (cytosol)

233. 11-methyl-3-oxo-dodecanoyl-ACP:NADP+ oxidoreductase, EC 1.1.1.0
   NADPH + H+ + 11-methyl-3-oxo-dodecanoyl-ACP → NADP + 11-methyl-3-hydroxy-dodecanoyl-ACP  (cytosol)

234. 11-methyl-3-hydroxy-dodecanoyl-ACP hydro-lyase, EC 4.2.1.0
   11-methyl-3-hydroxy-dodecanoyl-ACP → H2O + 11-methyl-trans-dodec-2-enoyl-ACP  (cytosol)

235. 11-methyl-trans-dodec-2-enoyl-ACP:NAD+ oxidoreductase (A-specific), EC 1.3.1.0
   NADH + H+ + 11-methyl-trans-dodec-2-enoyl-ACP → NAD + 11-methyl-dodecanoyl-ACP  (cytosol)

236. 11-methyl-dodecanoyl-ACP:malonyl-[acyl-carrier-protein] C-acyltransferase (decarboxylating), EC 2.3.1.0
   Malonyl-acyl-carrierprotein- + 11-methyl-dodecanoyl-ACP → CO2 + ACP + 13-methyl-3-oxo-tetra-decanoyl-ACP  (cytosol)

237. 13-methyl-3-oxo-tetra-decanoyl-ACP:NADP+ oxidoreductase, EC 1.1.1.0
   NADPH + H+ + 13-methyl-3-oxo-tetra-decanoyl-ACP → NADP + 13-methyl-3-hydroxy-tetra-decanoyl-ACP  (cytosol)

238. 13-methyl-3-hydroxy-tetra-decanoyl-ACP hydro-lyase, EC 4.2.1.0
   13-methyl-3-hydroxy-tetra-decanoyl-ACP → H2O + 13-methyl-trans-tetra-dec-2-enoyl-ACP  (cytosol)

239. 13-methyl-trans-tetra-dec-2-enoyl-ACP:NAD+ oxidoreductase (A-specific), EC 1.3.1.0
   NADH + H+ + 13-methyl-trans-tetra-dec-2-enoyl-ACP → NAD + 13-methyl-tetra-decanoyl-ACP  (cytosol)

240. 13-methyl-tetra-decanoyl-ACP:malonyl-[acyl-carrier-protein] C-acyltransferase (decarboxylating), EC 2.3.1.0
   Malonyl-acyl-carrierprotein- + 13-methyl-tetra-decanoyl-ACP → CO2 + ACP + 15-methyl-3-oxo-hexa-decanoyl-ACP  (cytosol)

241. 15-methyl-3-oxo-hexa-decanoyl-ACP:NADP+ oxidoreductase, EC 1.1.1.0
   NADPH + H+ + 15-methyl-3-oxo-hexa-decanoyl-ACP → NADP + 15-methyl-3-hydroxy-hexa-decanoyl-ACP  (cytosol)

242. 15-methyl-3-hydroxy-hexa-decanoyl-ACP hydro-lyase, EC 4.2.1.0
   15-methyl-3-hydroxy-hexa-decanoyl-ACP → H2O + 15-methyl-trans-hexa-dec-2-enoyl-ACP  (cytosol)

243. 15-methyl-trans-hexa-dec-2-enoyl-ACP:NAD+ oxidoreductase (A-specific), EC 1.3.1.0
   NADH + H+ + 15-methyl-trans-hexa-dec-2-enoyl-ACP → NAD + 15-methyl-hexa-decanoyl-ACP  (cytosol)

244. 15-methyl-hexa-decanoyl-ACP:[acyl-carrier-protein] transferase, EC 2.3.1.0
   CoA + 2 H+ + 15-methyl-hexa-decanoyl-ACP → fa11coa + ACP  (cytosol)

245. 7-methyl-3-oxo-octanoyl-ACP:NADP+ oxidoreductase, EC 1.1.1.0
   NADPH + H+ + 7-methyl-3-oxo-octanoyl-ACP → NADP + 7-methyl-3-hydroxy-octanoyl-ACP  (cytosol)

246. 7-methyl-3-hydroxy-octanoyl-ACP hydro-lyase, EC 4.2.1.0
   7-methyl-3-hydroxy-octanoyl-ACP → H2O + 7-methyl-trans-oct-2-enoyl-ACP  (cytosol)

247. 7-methyl-trans-oct-2-enoyl-ACP:NAD+ oxidoreductase (A-specific), EC 1.3.1.0
   NADH + H+ + 7-methyl-trans-oct-2-enoyl-ACP → NAD + 7-methyl-octanoyl-ACP  (cytosol)